Ecoli_iJR904.glc.l3.old (SystemsBioinformatics/cbmpy): Pyruvate Metabolism
Organism: Escherichia coli str. K-12 substr. MG1655
7 reactions and 21 genes.

1. D-lactate dehydrogenase, EC 1.1.1.28
   D-Lactate + Nicotinamide adenine dinucleotide <-> H+ + Nicotinamide adenine dinucleotide - reduced + Pyruvate  (cytosol)
   Genes: (dld [b2133]) or (ldhA [b1380])

2. pyruvate formate lyase, EC 2.3.1.54
   Coenzyme A + Pyruvate -> Acetyl-CoA + Formate  (cytosol)
   Genes: (pflD [b3951] and pflC [b3952]) or (pflA [b0902] and pflB [b0903]) or (tdcE [b3114])

3. Acetaldehyde dehydrogenase
   Acetyl-CoA + 2 H+ + 2 Nicotinamide adenine dinucleotide - reduced <-> Coenzyme A + Ethanol + 2 Nicotinamide adenine dinucleotide  (cytosol)
   Genes: adhE [b1241]

4. phosphotransacetylase, EC 2.3.1.8
   Acetyl-CoA + Phosphate <-> Acetyl phosphate + Coenzyme A  (cytosol)
   Genes: (pta [b2297]) or (eutD [b2458])

5. acetate kinase, EC 2.7.2.1
   Acetate + ATP <-> Acetyl phosphate + ADP  (cytosol)
   Genes: (ackA [b2296]) or (tdcD [b3115]) or (purT [b1849])

6. Formate-hydrogen lyase
   Formate + H+ -> CO2 + H2  (cytosol)
   Genes: (fdhF [b4079]) and (hycE [b2721] and hycC [b2723] and hycB [b2724] and hycD [b2722] and hycF [b2720] and hycG [b2719])

7. acetyl-CoA synthetase, EC 6.2.1.1
   Acetate + ATP + Coenzyme A -> Acetyl-CoA + AMP + Diphosphate  (cytosol)
   Genes: acs [b4069]